Terpenoid backbone biosynthesis in Staphylococcus aureus M0235
Subsystem of AGORA2 Staphylococcus aureus M0235, a genome-scale metabolic model of Staphylococcus aureus M0235, version 2.01. It holds 8 reactions and 5 genes.

1. 1-deoxy-D-xylulose 5-phosphate synthase (DXPS), EC 4.1.3.37
   Glyceraldehyde 3-phosphate + H+ + Pyruvate -> CO2 + 1-deoxy-D-xylulose 5-phosphate  (cytosol)

2. geranylgeranyltranstransferase (GGTT), EC 2.5.1.81
   2-trans,6-trans,10-trans-geranylgeranyl diphosphate(3-) + Isopentenyl diphosphate -> all-trans-Pentaprenyl diphosphate + Diphosphate  (cytosol)
   Genes: UGI_RS13700 or UGI_RS13710

3. trans-pentaprenyltranstransferase (PPTT), EC 2.5.1.90
   Isopentenyl diphosphate + all-trans-Pentaprenyl diphosphate -> all-trans-Hexaprenyl diphosphate + Diphosphate  (cytosol)
   Genes: UGI_RS13700 or UGI_RS13710

4. trans-hexaprenyltranstransferase (HEXTT), EC 2.5.1.30
   all-trans-Hexaprenyl diphosphate + Isopentenyl diphosphate -> all-trans-Heptaprenyl diphosphate + Diphosphate  (cytosol)
   Genes: UGI_RS13710 and UGI_RS13700

5. all-trans-Heptaprenyltransferase (HETT), EC 2.5.1.90
   all-trans-Heptaprenyl diphosphate + Isopentenyl diphosphate -> all-trans-Octaprenyl diphosphate + Diphosphate  (cytosol)

6. 2-C-methyl-D-erythritol 4-phosphate cytidylyltransferase (MEPCT), EC 2.7.7.60
   2-C-methyl-D-erythritol 4-phosphate + CTP + H+ -> 4-(cytidine 5-diphospho)-2-C-methyl-D-erythritol + Diphosphate  (cytosol)
   Genes: UGI_RS07910 or UGI_RS07890

7. 4-(cytidine 5-diphospho)-2-C-methyl-D-erythritol kinase (CDPMEK), EC 2.7.1.148
   4-(cytidine 5-diphospho)-2-C-methyl-D-erythritol + ATP -> 2-phospho-4-(cytidine 5-diphospho)-2-C-methyl-D-erythritol + ADP + H+  (cytosol)
   Genes: UGI_RS08960

8. prenyl transferase (PREN), EC 2.5.1.30
   Farnesyl diphosphate + 4 Isopentenyl diphosphate -> all-trans-Heptaprenyl diphosphate + 4 Diphosphate  (cytosol)

Genes: UGI_RS08960, UGI_RS13700, UGI_RS13710, UGI_RS07910, UGI_RS07890